One subsystem of AGORA2 Bacillus pumilus ATCC 7061, a genome-scale metabolic model of Bacillus pumilus ATCC 7061, version 2.01: 8 reactions and 7 genes.

1. N-acetylglutamate synthase, EC 2.3.1.1
   Acetyl-CoA + L-glutamate -> N-acetyl-L-glutamate(2-) + Coenzyme A + proton  (cytosol)
   Genes: 536229.4.784_19_1.peg or 536229.4.784_19_1.peg

2. Acetylornithine deacetylase, reversible, EC 3.5.1.14, 3.5.1.16
   N(2)-acetyl-L-ornithine + Water <-> Acetate + Ornithine  (cytosol)
   Genes: 536229.4.2007_14.peg

3. ornithine carbamoyltransferase, EC 2.1.3.3
   Carbamoyl phosphate + Ornithine <-> L-citrulline + proton + hydrogenphosphate  (cytosol)
   Genes: 536229.4.779_21.peg

4. Ornithine Decarboxylase, EC 4.1.1.17
   proton + Ornithine -> Carbon dioxide + Putrescine  (cytosol)
   Genes: g.2139.peg.1478

5. Spermidine Synthase, EC 2.5.1.16
   S-Adenosylmethioninamine + Putrescine -> 5-Methylthioadenosine + proton + Spermidine  (cytosol)
   Genes: g.2139.peg.1828

6. N-acetyl-g-glutamyl-phosphate reductase, EC 1.2.1.38
   2-acetamido-5-oxopentanoate + Nicotinamide adenine dinucleotide phosphate + hydrogenphosphate <-> N-acetyl-L-gamma-glutamyl phosphate(3-) + proton + Nicotinamide adenine dinucleotide phosphate - reduced  (cytosol)
   Genes: 536229.4.783_5.peg

7. Arginase, EC 3.5.3.1
   L-arginine + Water -> Ornithine + Urea  (cytosol)
   Genes: g.2139.peg.2335

8. L-Glutamate 5-Semialdehyde Dehydratase (Spontaneous)
   L-Glutamate 5-semialdehyde -> 1-Pyrroline-5-carboxylate + Water + proton  (cytosol)

Genes: 536229.4.784_19_1.peg, 536229.4.2007_14.peg, 536229.4.783_5.peg, g.2139.peg.2335, 536229.4.779_21.peg, g.2139.peg.1478, g.2139.peg.1828

Subsystem: Urea cycle